Listeria_monocytogenes_EGD-e_SEED_model (yw595/SEED): Reactions with no subsystem (part 2 of 4)
Organism: Listeria monocytogenes EGD
587 reactions and 318 genes.

144. Lysophospholipase L1 (2-acylglycerophosphotidate, n-C18:0) (periplasm) (rxn08801), EC 3.1.1.5
   H2O + 1-octadecanoyl-sn-glycerol 3-phosphate <=> H+ + Glycerol-3-phosphate + ocdca  (cytosol)
   Genes: peg.1250

145. glycerol-3-phosphate acyltransferase (C14:0) (rxn08547), EC 2.3.1.15
   Glycerol-3-phosphate + Myristoyl-ACP => ACP + 1-tetradecanoyl-sn-glycerol 3-phosphate  (cytosol)
   Genes: peg.1276 and peg.1801

146. 1-tetradecanoyl-sn-glycerol 3-phosphate O-acyltransferase (n-C14:0) (rxn08084), EC 2.3.1.51
   Myristoyl-ACP + 1-tetradecanoyl-sn-glycerol 3-phosphate => ACP + 1,2-ditetradecanoyl-sn-glycerol 3-phosphate  (cytosol)
   Genes: peg.1639

147. CDP-diacylglycerol synthetase (n-C14:0) (rxn08307), EC 2.7.7.41
   CTP + 1,2-ditetradecanoyl-sn-glycerol 3-phosphate <=> PPi + CDP-1,2-ditetradecanoylglycerol  (cytosol)
   Genes: peg.1308

148. Phosphatidylglycerol synthase (n-C14:0) (rxn09109), EC 2.7.8.5
   Glycerol-3-phosphate + CDP-1,2-ditetradecanoylglycerol <=> CMP + Phosphatidylglycerophosphate ditetradecanoyl  (cytosol)
   Genes: peg.1388

149. diacylglycerol kinase (n-C14:0) (rxn08295), EC 2.7.1.107
   ATP + 1,2-Diacyl-sn-glycerol ditetradecanoyl <=> ADP + 1,2-ditetradecanoyl-sn-glycerol 3-phosphate  (cytosol)
   Genes: peg.1456

150. myristoyl-1-acylglycerol-3-phosphate O-acyltransferase (rxn10212), EC 2.3.1.51
   Myristoyl-CoA + 1-tetradecanoyl-sn-glycerol 3-phosphate => CoA + 1,2-ditetradecanoyl-sn-glycerol 3-phosphate  (cytosol)
   Genes: peg.1639

151. Lysophospholipase L2 (2-acylglycerophosphotidate, n-C14:0) (rxn08818), EC 3.1.1.5
   H2O + 2-tetradecanoyl-sn-glycerol 3-phosphate <=> H+ + Glycerol-3-phosphate + Myristic acid  (cytosol)
   Genes: peg.1250

152. glycerol-3-phosphate dehydrogenase (demethylmenaquinone-8) (rxn08558), EC 1.1.5.3, 1.1.99.5
   Glycerol-3-phosphate + 2-Demethylmenaquinone 8 => Glycerone-phosphate + 2-Demethylmenaquinol 8  (cytosol)
   Genes: peg.1285

153. D-Fructose 1-phosphate D-glyceraldehyde-3-phosphate-lyase (rxn01870), EC 4.1.2.13
   D-fructose-1-phosphate <=> Glycerone-phosphate + D-Glyceraldehyde  (cytosol)
   Genes: peg.2546

154. fumarate reductase (rxn08528), EC 1.3.99.1
   Fumarate + 2-Demethylmenaquinol 8 <=> Succinate + 2-Demethylmenaquinone 8  (cytosol)
   Genes: peg.352

155. fumarate reductase (rxn08527), EC 1.3.99.1
   Fumarate + Menaquinol 8 <=> Succinate + Menaquinone 8  (cytosol)
   Genes: peg.352

156. Succinate-semialdehyde:NADP+ oxidoreductase (rxn00509), EC 1.2.1.16, 1.2.1.79
   H2O + NADP + 4-Oxobutanoate <=> NADPH + Succinate + 2 H+  (cytosol)
   Genes: peg.906

157. succinate dehydrogenase (irreversible) (rxn09272), EC 1.3.99.1
   Succinate + Ubiquinone-8 <=> Fumarate + Ubiquinol-8  (cytosol)
   Genes: peg.352

158. Succinate:(acceptor) oxidoreductase (rxn00288), EC 1.3.99.1
   FAD + Succinate <=> Fumarate + FADH2  (cytosol)
   Genes: peg.352

159. Isocitrate glyoxylate-lyase (rxn00336), EC 4.1.3.1
   Isocitrate <=> Succinate + Glyoxalate  (cytosol)
   Genes: GAPFILLING

160. NADH dehydrogenase (menaquinone-8 & 0 protons) (rxn08971), EC 1.6.5.3
   NADH + H+ + Menaquinone 8 => NAD + Menaquinol 8  (cytosol)
   Genes: peg.2379

161. cytochrome oxidase bd (menaquinol-8: 2 protons) (rxn10806)
   0.5 O2 [cytosol] + 2 H+ [cytosol] + Menaquinol 8 [cytosol] => H2O [cytosol] + 2 H+ [extracellular] + Menaquinone 8 [cytosol]
   Genes: peg.2707 and peg.2930

162. glycerol-3-phosphate dehydrogenase (menaquinone-8) (rxn08557), EC 1.1.99.5
   Glycerol-3-phosphate + Menaquinone 8 => Glycerone-phosphate + Menaquinol 8  (cytosol)
   Genes: peg.1285

163. dihydroorotic acid (menaquinone-8) (rxn08336), EC 1.3.3.1
   S-Dihydroorotate + Menaquinone 8 => Orotate + Menaquinol 8  (cytosol)
   Genes: peg.1825 and peg.2934

164. Orotidine-5'-phosphate:pyrophosphate phosphoribosyltransferase (rxn01362), EC 2.4.2.10
   PRPP + Orotate => PPi + Orotidylic acid  (cytosol)
   Genes: peg.1823

165. Orotidine-5'-phosphate carboxy-lyase (rxn00710), EC 4.1.1.23
   H+ + Orotidylic acid => CO2 + UMP  (cytosol)
   Genes: peg.1824

166. NADH dehydrogenase (demethylmenaquinone-8 & 0 protons) (rxn08976), EC 1.6.5.2, 1.6.5.3
   NADH + H+ + 2-Demethylmenaquinone 8 => NAD + 2-Demethylmenaquinol 8  (cytosol)
   Genes: peg.2379

167. S-adenosylmethione:2-demethylmenaquinone methyltransferase (rxn10094)
   S-Adenosyl-L-methionine + 2-Demethylmenaquinone 8 => S-Adenosyl-homocysteine + H+ + Menaquinone 8  (cytosol)
   Genes: peg.1922

168. Methyltransferase (rxn11944), EC 2.1.1.-
   S-Adenosyl-homocysteine + H+ + 5-Methyltetrahydropteroyltri-L-glutamate <=> S-Adenosyl-L-methionine + Tetrahydropteroyltri-L-glutamate  (cytosol)
   Genes: peg.1673

169. S-Adenosyl-L-methionine carboxy-lyase (rxn00127), EC 4.1.1.50
   S-Adenosyl-L-methionine + H+ => CO2 + S-Adenosylmethioninamine  (cytosol)
   Genes: GAPFILLING

170. S-Adenosylmethioninamine:putrescine 3-aminopropyltransferase (rxn01406), EC 2.5.1.16
   Putrescine + S-Adenosylmethioninamine <=> H+ + 5-Methylthioadenosine + Spermidine  (cytosol)
   Genes: GAPFILLING

171. Spermidine acetyltransferase (rxn09264), EC 2.3.1.57
   Acetyl-CoA + Spermidine => CoA + H+ + N1-Acetylspermidine  (cytosol)
   Genes: peg.9

172. Spermidine acetyltransferase (N8) (rxn09265), EC 2.3.1.57
   Acetyl-CoA + Spermidine => CoA + H+ + N8-Acetylspermidine  (cytosol)
   Genes: peg.9

173. Phosphatidylglycerol synthase (n-C18:1) (rxn09114), EC 2.7.8.5
   Glycerol-3-phosphate + CDP-1,2-dioctadec-11-enoylglycerol <=> CMP + Phosphatidylglycerophosphate dioctadec-11-enoyl  (cytosol)
   Genes: peg.1388

174. Lysophospholipase L2 (2-acylglycerophosphotidate, n-C12:0) (rxn08817), EC 3.1.1.5
   H2O + 2-dodecanoyl-sn-glycerol 3-phosphate <=> H+ + Glycerol-3-phosphate + ddca  (cytosol)
   Genes: peg.1250

175. glycerol-3-phosphate dehydrogenase (ubiquinone-8) (rxn08556), EC 1.1.5.3, 1.1.99.5
   Glycerol-3-phosphate + Ubiquinone-8 => Glycerone-phosphate + Ubiquinol-8  (cytosol)
   Genes: peg.1285

176. Phosphatidylglycerol synthase (n-C12:0) (rxn09108), EC 2.7.8.5
   Glycerol-3-phosphate + CDP-1,2-didodecanoylglycerol <=> CMP + Phosphatidylglycerophosphate didodecanoyl  (cytosol)
   Genes: peg.1388

177. Lysophospholipase L1 (2-acylglycerophosphotidate, n-C14:1) (periplasm) (rxn08798), EC 3.1.1.5
   H2O + 1-tetradec-7-enoyl-sn-glycerol 3-phosphate <=> H+ + Glycerol-3-phosphate + tetradecenoate  (cytosol)
   Genes: peg.1250

178. glycerol-3-phosphate acyltransferase (C16:1) (rxn08550), EC 2.3.1.15
   Glycerol-3-phosphate + Hexadecenoyl-ACP => ACP + 1-hexadec-9-enoyl-sn-glycerol 3-phosphate  (cytosol)
   Genes: peg.1276 and peg.1801

179. 1-hexadec-7-enoyl-sn-glycerol 3-phosphate O-acyltransferase (n-C16:1) (rxn08087), EC 2.3.1.51
   Hexadecenoyl-ACP + 1-hexadec-9-enoyl-sn-glycerol 3-phosphate => ACP + 1,2-dihexadec-9-enoyl-sn-glycerol 3-phosphate  (cytosol)
   Genes: peg.1639

180. CDP-diacylglycerol synthetase (n-C16:1) (rxn08310), EC 2.7.7.41
   CTP + 1,2-dihexadec-9-enoyl-sn-glycerol 3-phosphate <=> PPi + CDP-1,2-dihexadec-9-enoylglycerol  (cytosol)
   Genes: peg.1308

181. diacylglycerol kinase (n-C16:1) (rxn08298), EC 2.7.1.107
   ATP + 1,2-Diacyl-sn-glycerol dihexadec-9-enoyl <=> ADP + 1,2-dihexadec-9-enoyl-sn-glycerol 3-phosphate  (cytosol)
   Genes: peg.1456

182. Lysophospholipase L2 (2-acylglycerophosphotidate, n-C16:1) (rxn08821), EC 3.1.1.5
   H2O + 2-hexadec-9-enoyl-sn-glycerol 3-phosphate <=> H+ + Glycerol-3-phosphate + hexadecenoate  (cytosol)
   Genes: peg.1250

183. Lysophospholipase L1 (2-acylglycerophosphotidate, n-C12:0) (periplasm) (rxn08796), EC 3.1.1.5
   H2O + 1-dodecanoyl-sn-glycerol 3-phosphate <=> H+ + Glycerol-3-phosphate + ddca  (cytosol)
   Genes: peg.1250

184. Lysophospholipase L1 (2-acylglycerophosphotidate, n-C18:1) (periplasm) (rxn08802), EC 3.1.1.5
   H2O + 1-octadec-11-enoyl-sn-glycerol 3-phosphate <=> H+ + Glycerol-3-phosphate + octadecenoate  (cytosol)
   Genes: peg.1250

185. Phosphatidylglycerol synthase (n-C14:1) (rxn09110), EC 2.7.8.5
   Glycerol-3-phosphate + CDP-1,2-ditetradec-7-enoylglycerol <=> CMP + Phosphatidylglycerophosphate ditetradec-7-enoyl  (cytosol)
   Genes: peg.1388

186. glycerol-3-phosphate acyltransferase (C18:1) (rxn08552), EC 2.3.1.15
   Glycerol-3-phosphate + Octadecenoyl-ACP => ACP + 1-octadec-11-enoyl-sn-glycerol 3-phosphate  (cytosol)
   Genes: peg.1276 and peg.1801

187. 1-octadec-7-enoyl-sn-glycerol 3-phosphate O-acyltransferase (n-C18:1) (rxn08089), EC 2.3.1.51
   Octadecenoyl-ACP + 1-octadec-11-enoyl-sn-glycerol 3-phosphate => ACP + 1,2-dioctadec-11-enoyl-sn-glycerol 3-phosphate  (cytosol)
   Genes: peg.1639

188. CDP-diacylglycerol synthetase (n-C18:1) (rxn08312), EC 2.7.7.41
   CTP + 1,2-dioctadec-11-enoyl-sn-glycerol 3-phosphate <=> PPi + CDP-1,2-dioctadec-11-enoylglycerol  (cytosol)
   Genes: peg.1308

189. diacylglycerol kinase (n-C18:1) (rxn08300), EC 2.7.1.107
   ATP + 1,2-Diacyl-sn-glycerol dioctadec-11-enoyl <=> ADP + 1,2-dioctadec-11-enoyl-sn-glycerol 3-phosphate  (cytosol)
   Genes: peg.1456

190. Lysophospholipase L2 (2-acylglycerophosphotidate, n-C18:0) (rxn08822), EC 3.1.1.5
   H2O + 2-octadecanoyl-sn-glycerol 3-phosphate <=> H+ + Glycerol-3-phosphate + ocdca  (cytosol)
   Genes: peg.1250

191. glycerol-3-phosphate acyltransferase (C16:0) (rxn08549), EC 2.3.1.15
   Glycerol-3-phosphate + Palmitoyl-ACP => ACP + 1-hexadecanoyl-sn-glycerol 3-phosphate  (cytosol)
   Genes: peg.1276 and peg.1801

192. palmitoyl-1-acylglycerol-3-phosphate O-acyltransferase (rxn10211), EC 2.3.1.51
   Palmitoyl-CoA + 1-hexadecanoyl-sn-glycerol 3-phosphate => CoA + 1,2-dihexadecanoyl-sn-glycerol 3-phosphate  (cytosol)
   Genes: peg.1639

193. diacylglycerol kinase (n-C16:0) (rxn08297), EC 2.7.1.107
   ATP + 1,2-Diacyl-sn-glycerol dihexadecanoyl <=> ADP + 1,2-dihexadecanoyl-sn-glycerol 3-phosphate  (cytosol)
   Genes: peg.1456

194. CDP-diacylglycerol synthetase (n-C16:0) (rxn08309), EC 2.7.7.41
   CTP + 1,2-dihexadecanoyl-sn-glycerol 3-phosphate <=> PPi + CDP-1,2-dihexadecanoylglycerol  (cytosol)
   Genes: peg.1308

195. Phosphatidylglycerol synthase (n-C16:0) (rxn09111), EC 2.7.8.5
   Glycerol-3-phosphate + CDP-1,2-dihexadecanoylglycerol <=> CMP + Phosphatidylglycerophosphate dihexadecanoyl  (cytosol)
   Genes: peg.1388

196. 1-hexadecanoyl-sn-glycerol 3-phosphate O-acyltransferase (n-C16:0) (rxn08086), EC 2.3.1.51
   Palmitoyl-ACP + 1-hexadecanoyl-sn-glycerol 3-phosphate => ACP + 1,2-dihexadecanoyl-sn-glycerol 3-phosphate  (cytosol)
   Genes: peg.1639

197. Lysophospholipase L2 (2-acylglycerophosphotidate, n-C16:0) (rxn08820), EC 3.1.1.5
   H2O + 2-hexadecanoyl-sn-glycerol 3-phosphate <=> H+ + Glycerol-3-phosphate + Palmitate  (cytosol)
   Genes: peg.1250

198. Lysophospholipase L1 (2-acylglycerophosphoethanolamine, n-C16:0) (periplasm) (rxn08806), EC 3.1.1.5
   H2O + 1-Acyl-sn-glycero-3-phosphoethanolamine hexadecanoyl <=> H+ + Palmitate + Glycerophosphoethanolamine  (cytosol)
   Genes: peg.1250

199. Lysophospholipase L2 (2-acylglycerophosphoethanolamine, n-C16:0) (rxn08841), EC 3.1.1.5
   H2O + 2-Acyl-sn-glycero-3-phosphoethanolamine (n-C16:0) <=> H+ + Palmitate + Glycerophosphoethanolamine  (cytosol)
   Genes: peg.1250

200. Lysophospholipase L1 (2-acylglycerophosphoglycerol, n-C16:0) (periplasm) (rxn08813), EC 3.1.1.5
   H2O + 1-Acyl-sn-glycero-3-phosphoglycerol hexadecanoyl <=> H+ + Palmitate + Glycerophosphoglycerol  (cytosol)
   Genes: peg.1250

201. Lysophospholipase L2 (2-acylglycerophosphoglycerol, n-C16:0) (rxn08848), EC 3.1.1.5
   H2O + 2-Acyl-sn-glycero-3-phosphoglycerol hexadecanoyl <=> H+ + Palmitate + Glycerophosphoglycerol  (cytosol)
   Genes: peg.1250

202. Lysophospholipase L1 (2-acylglycerophosphoglycerol, n-C12:0) (periplasm) (rxn08810), EC 3.1.1.5
   H2O + 1-Acyl-sn-glycero-3-phosphoglycerol dodecanoyl <=> H+ + ddca + Glycerophosphoglycerol  (cytosol)
   Genes: peg.1250

203. Lysophospholipase L2 (2-acylglycerophosphoethanolamine, n-C12:0) (rxn08838), EC 3.1.1.5
   H2O + 2-Acyl-sn-glycero-3-phosphoethanolamine dodecanoyl <=> H+ + Glycerophosphoethanolamine + ddca  (cytosol)
   Genes: peg.1250

204. Lysophospholipase L2 (2-acylglycerophosphoethanolamine, n-C16:1) (rxn08842), EC 3.1.1.5
   H2O + 2-Acyl-sn-glycero-3-phosphoethanolamine hexadec-9-enoyl <=> H+ + Glycerophosphoethanolamine + hexadecenoate  (cytosol)
   Genes: peg.1250

205. Lysophospholipase L1 (2-acylglycerophosphoethanolamine, n-C16:1) (periplasm) (rxn08807), EC 3.1.1.5
   H2O + 1-Acyl-sn-glycero-3-phosphoethanolamine hexadec-9-enoyl <=> H+ + Glycerophosphoethanolamine + hexadecenoate  (cytosol)
   Genes: peg.1250

206. Lysophospholipase L1 (2-acylglycerophosphoethanolamine, n-C18:1) (periplasm) (rxn08809), EC 3.1.1.5
   H2O + L-2-Lysophosphatidylethanolamine <=> H+ + Glycerophosphoethanolamine + octadecenoate  (cytosol)
   Genes: peg.1250

207. Lysophospholipase L2 (2-acylglycerophosphoethanolamine, n-C18:1) (rxn08844), EC 3.1.1.5
   H2O + 2-Acyl-sn-glycero-3-phosphoethanolamine octadec-11-enoyl <=> H+ + Glycerophosphoethanolamine + octadecenoate  (cytosol)
   Genes: peg.1250

208. Lysophospholipase L1 (2-acylglycerophosphoethanolamine, n-C14:0) (periplasm) (rxn08804), EC 3.1.1.5
   H2O + 1-Acyl-sn-glycero-3-phosphoethanolamine tetradecanoyl <=> H+ + Glycerophosphoethanolamine + Myristic acid  (cytosol)
   Genes: peg.1250

209. Lysophospholipase L2 (2-acylglycerophosphoethanolamine, n-C14:0) (rxn08839), EC 3.1.1.5
   H2O + 2-Acyl-sn-glycero-3-phosphoethanolamine tetradecanoyl <=> H+ + Glycerophosphoethanolamine + Myristic acid  (cytosol)
   Genes: peg.1250

210. Lysophospholipase L2 (2-acylglycerophosphoethanolamine, n-C18:0) (rxn08843), EC 3.1.1.5
   H2O + 2-Acyl-sn-glycero-3-phosphoethanolamine (n-C18:0) <=> H+ + Glycerophosphoethanolamine + ocdca  (cytosol)
   Genes: peg.1250

211. Lysophospholipase L1 (2-acylglycerophosphoethanolamine, n-C14:1) (periplasm) (rxn08805), EC 3.1.1.5
   H2O + 1-Acyl-sn-glycero-3-phosphoethanolamine tetradec-7-enoyl <=> H+ + Glycerophosphoethanolamine + tetradecenoate  (cytosol)
   Genes: peg.1250

212. Lysophospholipase L1 (2-acylglycerophosphoethanolamine, n-C12:0) (periplasm) (rxn08803), EC 3.1.1.5
   H2O + 1-Acyl-sn-glycero-3-phosphoethanolamine dodecanoyl <=> H+ + Glycerophosphoethanolamine + ddca  (cytosol)
   Genes: peg.1250

213. Lysophospholipase L2 (2-acylglycerophosphoethanolamine, n-C14:1) (rxn08840), EC 3.1.1.5
   H2O + 2-Acyl-sn-glycero-3-phosphoethanolamine tetradec-7-enoyl <=> H+ + Glycerophosphoethanolamine + tetradecenoate  (cytosol)
   Genes: peg.1250

214. Lysophospholipase L2 (2-acylglycerophosphoglycerol, n-C14:1) (rxn08847), EC 3.1.1.5
   H2O + 2-Acyl-sn-glycero-3-phosphoglycerol tetradec-7-enoyl <=> H+ + Glycerophosphoglycerol + tetradecenoate  (cytosol)
   Genes: peg.1250

215. Lysophospholipase L1 (2-acylglycerophosphoglycerol, n-C18:0) (periplasm) (rxn08815), EC 3.1.1.5
   H2O + 1-Acyl-sn-glycero-3-phosphoglycerol octadecanoyl <=> H+ + ocdca + Glycerophosphoglycerol  (cytosol)
   Genes: peg.1250

216. Lysophospholipase L2 (2-acylglycerophosphoglycerol, n-C18:0) (rxn08850), EC 3.1.1.5
   H2O + 2-Acyl-sn-glycero-3-phosphoglycerol octadecanoyl <=> H+ + ocdca + Glycerophosphoglycerol  (cytosol)
   Genes: peg.1250

217. Lysophospholipase L1 (2-acylglycerophosphoglycerol, n-C16:1) (periplasm) (rxn08814), EC 3.1.1.5
   H2O + 1-Acyl-sn-glycero-3-phosphoglycerol hexadec-9-enoyl <=> H+ + Glycerophosphoglycerol + hexadecenoate  (cytosol)
   Genes: peg.1250

218. Lysophospholipase L1 (2-acylglycerophosphoglycerol, n-C18:1) (periplasm) (rxn08816), EC 3.1.1.5
   H2O + 1-Acyl-sn-glycero-3-phosphoglycerol octadec-11-enoyl <=> H+ + Glycerophosphoglycerol + octadecenoate  (cytosol)
   Genes: peg.1250

219. Lysophospholipase L2 (2-acylglycerophosphoglycerol, n-C14:0) (rxn08846), EC 3.1.1.5
   H2O + 2-Acyl-sn-glycero-3-phosphoglycerol tetradecanoyl <=> H+ + Glycerophosphoglycerol + Myristic acid  (cytosol)
   Genes: peg.1250

220. Lysophospholipase L2 (2-acylglycerophosphoglycerol, n-C12:0) (rxn08845), EC 3.1.1.5
   H2O + 2-Acyl-sn-glycero-3-phosphoglycerol dodecanoyl <=> H+ + ddca + Glycerophosphoglycerol  (cytosol)
   Genes: peg.1250

221. Lysophospholipase L2 (2-acylglycerophosphoglycerol, n-C16:1) (rxn08849), EC 3.1.1.5
   H2O + 2-Acyl-sn-glycero-3-phosphoglycerol hexadec-9-enoyl <=> H+ + Glycerophosphoglycerol + hexadecenoate  (cytosol)
   Genes: peg.1250

222. Lysophospholipase L1 (2-acylglycerophosphoglycerol, n-C14:1) (periplasm) (rxn08812), EC 3.1.1.5
   H2O + 1-Acyl-sn-glycero-3-phosphoglycerol tetradec-7-enoyl <=> H+ + Glycerophosphoglycerol + tetradecenoate  (cytosol)
   Genes: peg.1250

223. 1-tetradecanoyl-sn-glycerol 3-phosphate O-acyltransferase (n-C12:0) (rxn08083), EC 2.3.1.51
   Dodecanoyl-ACP + 1-dodecanoyl-sn-glycerol 3-phosphate => ACP + 1,2-didodecanoyl-sn-glycerol 3-phosphate  (cytosol)
   Genes: peg.1639

224. CDP-diacylglycerol synthetase (n-C12:0) (rxn08306), EC 2.7.7.41
   CTP + 1,2-didodecanoyl-sn-glycerol 3-phosphate <=> PPi + CDP-1,2-didodecanoylglycerol  (cytosol)
   Genes: peg.1308

225. diacylglycerol kinase (n-C12:0) (rxn08294), EC 2.7.1.107
   ATP + 1,2-Diacyl-sn-glycerol didodecanoyl <=> ADP + 1,2-didodecanoyl-sn-glycerol 3-phosphate  (cytosol)
   Genes: peg.1456

226. 5-methyl-3-oxo-hexanoyl-ACP:NADP+ oxidoreductase (rxn05385), EC 1.1.1.0
   NADPH + H+ + 5-methyl-3-oxo-hexanoyl-ACP <=> NADP + 5-methyl-3-hydroxy-hexanoyl-ACP  (cytosol)
   Genes: peg.1799

227. 5-methyl-3-hydroxy-hexanoyl-ACP hydro-lyase (rxn05386), EC 4.2.1.0
   5-methyl-3-hydroxy-hexanoyl-ACP <=> H2O + 5-methyl-trans-hex-2-enoyl-ACP  (cytosol)
   Genes: peg.2514

228. 5-methyl-trans-hex-2-enoyl-ACP:NADP+ oxidoreductase (A-specific) (rxn05387), EC 1.3.1.0
   NADPH + H+ + 5-methyl-trans-hex-2-enoyl-ACP => NADP + 5-methyl-hexanoyl-ACP  (cytosol)
   Genes: peg.1680

229. 5-methyl-hexanoyl-ACP:malonyl-[acyl-carrier-protein] C-acyltransferase (decarboxylating) (rxn05388), EC 2.3.1.0
   H+ + Malonyl-acyl-carrierprotein- + 5-methyl-hexanoyl-ACP => CO2 + ACP + 7-methyl-3-oxo-octanoyl-ACP  (cytosol)
   Genes: peg.2192 and peg.2193

230. 7-methyl-3-oxo-octanoyl-ACP:NADP+ oxidoreductase (rxn05389), EC 1.1.1.0
   NADPH + H+ + 7-methyl-3-oxo-octanoyl-ACP <=> NADP + 7-methyl-3-hydroxy-octanoyl-ACP  (cytosol)
   Genes: peg.1799

231. 7-methyl-3-hydroxy-octanoyl-ACP hydro-lyase (rxn05390), EC 4.2.1.0
   7-methyl-3-hydroxy-octanoyl-ACP <=> H2O + 7-methyl-trans-oct-2-enoyl-ACP  (cytosol)
   Genes: peg.2514

232. 7-methyl-trans-oct-2-enoyl-ACP:NADP+ oxidoreductase (A-specific) (rxn05391), EC 1.3.1.0
   NADPH + H+ + 7-methyl-trans-oct-2-enoyl-ACP => NADP + 7-methyl-octanoyl-ACP  (cytosol)
   Genes: peg.1680

233. 7-methyl-octanoyl-ACP:malonyl-[acyl-carrier-protein] C-acyltransferase (decarboxylating) (rxn05392), EC 2.3.1.0
   H+ + Malonyl-acyl-carrierprotein- + 7-methyl-octanoyl-ACP => CO2 + ACP + 9-methyl-3-oxo-decanoyl-ACP  (cytosol)
   Genes: peg.2192 and peg.2193

234. 9-methyl-3-oxo-decanoyl-ACP:NADP+ oxidoreductase (rxn05393), EC 1.1.1.0
   NADPH + H+ + 9-methyl-3-oxo-decanoyl-ACP <=> NADP + 9-methyl-3-hydroxy-decanoyl-ACP  (cytosol)
   Genes: peg.1799

235. 9-methyl-3-hydroxy-decanoyl-ACP hydro-lyase (rxn05394), EC 4.2.1.0
   9-methyl-3-hydroxy-decanoyl-ACP <=> H2O + 9-methyl-trans-dec-2-enoyl-ACP  (cytosol)
   Genes: peg.2514

236. 9-methyl-trans-dec-2-enoyl-ACP:NAD+ oxidoreductase (A-specific) (rxn05441), EC 1.3.1.0
   NADH + H+ + 9-methyl-trans-dec-2-enoyl-ACP => NAD + 9-methyl-decanoyl-ACP  (cytosol)
   Genes: peg.962

237. 9-methyl-decanoyl-ACP:malonyl-[acyl-carrier-protein] C-acyltransferase (decarboxylating) (rxn05396), EC 2.3.1.0
   H+ + Malonyl-acyl-carrierprotein- + 9-methyl-decanoyl-ACP => CO2 + ACP + 11-methyl-3-oxo-dodecanoyl-ACP  (cytosol)
   Genes: peg.2192 and peg.2193

238. 11-methyl-3-oxo-dodecanoyl-ACP:NADP+ oxidoreductase (rxn05397), EC 1.1.1.0
   NADPH + H+ + 11-methyl-3-oxo-dodecanoyl-ACP <=> NADP + 11-methyl-3-hydroxy-dodecanoyl-ACP  (cytosol)
   Genes: peg.1799

239. 11-methyl-3-hydroxy-dodecanoyl-ACP hydro-lyase (rxn05398), EC 4.2.1.0
   11-methyl-3-hydroxy-dodecanoyl-ACP <=> H2O + 11-methyl-trans-dodec-2-enoyl-ACP  (cytosol)
   Genes: peg.2514

240. 11-methyl-trans-dodec-2-enoyl-ACP:NAD+ oxidoreductase (A-specific) (rxn05442), EC 1.3.1.0
   NADH + H+ + 11-methyl-trans-dodec-2-enoyl-ACP => NAD + 11-methyl-dodecanoyl-ACP  (cytosol)
   Genes: peg.962

241. 11-methyl-dodecanoyl-ACP:malonyl-[acyl-carrier-protein] C-acyltransferase (decarboxylating) (rxn05400), EC 2.3.1.0
   H+ + Malonyl-acyl-carrierprotein- + 11-methyl-dodecanoyl-ACP => CO2 + ACP + 13-methyl-3-oxo-tetra-decanoyl-ACP  (cytosol)
   Genes: peg.2192 and peg.2193

242. 13-methyl-3-oxo-tetra-decanoyl-ACP:NADP+ oxidoreductase (rxn05401), EC 1.1.1.0
   NADPH + H+ + 13-methyl-3-oxo-tetra-decanoyl-ACP <=> NADP + 13-methyl-3-hydroxy-tetra-decanoyl-ACP  (cytosol)
   Genes: peg.1799

243. 13-methyl-3-hydroxy-tetra-decanoyl-ACP hydro-lyase (rxn05402), EC 4.2.1.0
   13-methyl-3-hydroxy-tetra-decanoyl-ACP <=> H2O + 13-methyl-trans-tetra-dec-2-enoyl-ACP  (cytosol)
   Genes: peg.2514

244. 13-methyl-trans-tetra-dec-2-enoyl-ACP:NADP+ oxidoreductase (A-specific) (rxn05403), EC 1.3.1.0
   NADPH + H+ + 13-methyl-trans-tetra-dec-2-enoyl-ACP => NADP + 13-methyl-tetra-decanoyl-ACP  (cytosol)
   Genes: peg.1680

245. 13-methyl-tetra-decanoyl-ACP:malonyl-[acyl-carrier-protein] C-acyltransferase (decarboxylating) (rxn05404), EC 2.3.1.0
   H+ + Malonyl-acyl-carrierprotein- + 13-methyl-tetra-decanoyl-ACP => CO2 + ACP + 15-methyl-3-oxo-hexa-decanoyl-ACP  (cytosol)
   Genes: peg.2192 and peg.2193

246. 15-methyl-3-oxo-hexa-decanoyl-ACP:NADP+ oxidoreductase (rxn05405), EC 1.1.1.0
   NADPH + H+ + 15-methyl-3-oxo-hexa-decanoyl-ACP <=> NADP + 15-methyl-3-hydroxy-hexa-decanoyl-ACP  (cytosol)
   Genes: peg.1799

247. 15-methyl-3-hydroxy-hexa-decanoyl-ACP hydro-lyase (rxn05406), EC 4.2.1.0
   15-methyl-3-hydroxy-hexa-decanoyl-ACP <=> H2O + 15-methyl-trans-hexa-dec-2-enoyl-ACP  (cytosol)
   Genes: peg.2514

248. 15-methyl-trans-hexa-dec-2-enoyl-ACP:NAD+ oxidoreductase (A-specific) (rxn05444), EC 1.3.1.0
   NADH + H+ + 15-methyl-trans-hexa-dec-2-enoyl-ACP => NAD + 15-methyl-hexa-decanoyl-ACP  (cytosol)
   Genes: peg.962

249. 15-methyl-trans-hexa-dec-2-enoyl-ACP:NADP+ oxidoreductase (A-specific) (rxn05407), EC 1.3.1.0
   NADPH + H+ + 15-methyl-trans-hexa-dec-2-enoyl-ACP => NADP + 15-methyl-hexa-decanoyl-ACP  (cytosol)
   Genes: peg.1680

250. 13-methyl-trans-tetra-dec-2-enoyl-ACP:NAD+ oxidoreductase (A-specific) (rxn05443), EC 1.3.1.0
   NADH + H+ + 13-methyl-trans-tetra-dec-2-enoyl-ACP => NAD + 13-methyl-tetra-decanoyl-ACP  (cytosol)
   Genes: peg.962

251. 11-methyl-trans-dodec-2-enoyl-ACP:NADP+ oxidoreductase (A-specific) (rxn05399), EC 1.3.1.0
   NADPH + H+ + 11-methyl-trans-dodec-2-enoyl-ACP => NADP + 11-methyl-dodecanoyl-ACP  (cytosol)
   Genes: peg.1680

252. 9-methyl-trans-dec-2-enoyl-ACP:NADP+ oxidoreductase (A-specific) (rxn05395), EC 1.3.1.0
   NADPH + H+ + 9-methyl-trans-dec-2-enoyl-ACP => NADP + 9-methyl-decanoyl-ACP  (cytosol)
   Genes: peg.1680

253. 7-methyl-trans-oct-2-enoyl-ACP:NAD+ oxidoreductase (A-specific) (rxn05440), EC 1.3.1.0
   NADH + H+ + 7-methyl-trans-oct-2-enoyl-ACP => NAD + 7-methyl-octanoyl-ACP  (cytosol)
   Genes: peg.962

254. 5-methyl-trans-hex-2-enoyl-ACP:NAD+ oxidoreductase (A-specific) (rxn05439), EC 1.3.1.0
   NADH + H+ + 5-methyl-trans-hex-2-enoyl-ACP => NAD + 5-methyl-hexanoyl-ACP  (cytosol)
   Genes: peg.962

255. 4-methyl-3-oxo-hexanoyl-ACP:NADP+ oxidoreductase (rxn05360), EC 1.1.1.0
   NADPH + H+ + 4-methyl-3-oxo-hexanoyl-ACP <=> NADP + 4-methyl-3-hydroxy-hexanoyl-ACP  (cytosol)
   Genes: peg.1799

256. 4-methyl-3-hydroxy-hexanoyl-ACP hydro-lyase (rxn05361), EC 4.2.1.0
   4-methyl-3-hydroxy-hexanoyl-ACP <=> H2O + 4-methyl-trans-hex-2-enoyl-ACP  (cytosol)
   Genes: peg.2514

257. 4-methyl-trans-hex-2-enoyl-ACP:NADP+ oxidoreductase (A-specific) (rxn05362), EC 1.3.1.0
   NADPH + H+ + 4-methyl-trans-hex-2-enoyl-ACP => NADP + 4-methyl-hexanoyl-ACP  (cytosol)
   Genes: peg.1680

258. 4-methyl-hexanoyl-ACP:malonyl-[acyl-carrier-protein] C-acyltransferase (decarboxylating) (rxn05363), EC 2.3.1.0
   H+ + Malonyl-acyl-carrierprotein- + 4-methyl-hexanoyl-ACP => CO2 + ACP + 6-methyl-3-oxo-octanoyl-ACP  (cytosol)
   Genes: peg.2192 and peg.2193

259. 6-methyl-3-oxo-octanoyl-ACP:NADP+ oxidoreductase (rxn05364), EC 1.1.1.0
   NADPH + H+ + 6-methyl-3-oxo-octanoyl-ACP <=> NADP + 6-methyl-3-hydroxy-octanoyl-ACP  (cytosol)
   Genes: peg.1799

260. 6-methyl-3-hydroxy-octanoyl-ACP hydro-lyase (rxn05365), EC 4.2.1.0
   6-methyl-3-hydroxy-octanoyl-ACP <=> H2O + 6-methyl-trans-oct-2-enoyl-ACP  (cytosol)
   Genes: peg.2514

261. 6-methyl-trans-oct-2-enoyl-ACP:NADP+ oxidoreductase (A-specific) (rxn05366), EC 1.3.1.0
   NADPH + H+ + 6-methyl-trans-oct-2-enoyl-ACP => NADP + 6-methyl-octanoyl-ACP  (cytosol)
   Genes: peg.1680

262. 6-methyl-octanoyl-ACP:malonyl-[acyl-carrier-protein] C-acyltransferase (decarboxylating) (rxn05367), EC 2.3.1.0
   H+ + Malonyl-acyl-carrierprotein- + 6-methyl-octanoyl-ACP => CO2 + ACP + 8-methyl-3-oxo-decanoyl-ACP  (cytosol)
   Genes: peg.2192 and peg.2193

263. 8-methyl-3-oxo-decanoyl-ACP:NADP+ oxidoreductase (rxn05368), EC 1.1.1.0
   NADPH + H+ + 8-methyl-3-oxo-decanoyl-ACP <=> NADP + 8-methyl-3-hydroxy-decanoyl-ACP  (cytosol)
   Genes: peg.1799

264. 8-methyl-3-hydroxy-decanoyl-ACP hydro-lyase (rxn05369), EC 4.2.1.0
   8-methyl-3-hydroxy-decanoyl-ACP <=> H2O + 8-methyl-trans-dec-2-enoyl-ACP  (cytosol)
   Genes: peg.2514

265. 8-methyl-trans-dec-2-enoyl-ACP:NADP+ oxidoreductase (A-specific) (rxn05370), EC 1.3.1.0
   NADPH + H+ + 8-methyl-trans-dec-2-enoyl-ACP => NADP + 8-methyl-decanoyl-ACP  (cytosol)
   Genes: peg.1680

266. 8-methyl-decanoyl-ACP:malonyl-[acyl-carrier-protein] C-acyltransferase (decarboxylating) (rxn05371), EC 2.3.1.0
   H+ + Malonyl-acyl-carrierprotein- + 8-methyl-decanoyl-ACP => CO2 + ACP + 10-methyl-3-oxo-dodecanoyl-ACP  (cytosol)
   Genes: peg.2192 and peg.2193

267. 10-methyl-3-oxo-dodecanoyl-ACP:NADP+ oxidoreductase (rxn05372), EC 1.1.1.0
   NADPH + H+ + 10-methyl-3-oxo-dodecanoyl-ACP <=> NADP + 10-methyl-3-hydroxy-dodecanoyl-ACP  (cytosol)
   Genes: peg.1799

268. 10-methyl-3-hydroxy-dodecanoyl-ACP hydro-lyase (rxn05373), EC 4.2.1.0
   10-methyl-3-hydroxy-dodecanoyl-ACP <=> H2O + 10-methyl-trans-dodec-2-enoyl-ACP  (cytosol)
   Genes: peg.2514

269. 10-methyl-trans-dodec-2-enoyl-ACP:NAD+ oxidoreductase (A-specific) (rxn05436), EC 1.3.1.0
   NADH + H+ + 10-methyl-trans-dodec-2-enoyl-ACP => NAD + 10-methyl-dodecanoyl-ACP  (cytosol)
   Genes: peg.962

270. 10-methyl-dodecanoyl-ACP:malonyl-[acyl-carrier-protein] C-acyltransferase (decarboxylating) (rxn05375), EC 2.3.1.0
   H+ + Malonyl-acyl-carrierprotein- + 10-methyl-dodecanoyl-ACP => CO2 + ACP + 12-methyl-3-oxo-tetra-decanoyl-ACP  (cytosol)
   Genes: peg.2192 and peg.2193

271. 12-methyl-3-oxo-tetra-decanoyl-ACP:NADP+ oxidoreductase (rxn05376), EC 1.1.1.0
   NADPH + H+ + 12-methyl-3-oxo-tetra-decanoyl-ACP <=> NADP + 12-methyl-3-hydroxy-tetra-decanoyl-ACP  (cytosol)
   Genes: peg.1799

272. 12-methyl-3-hydroxy-tetra-decanoyl-ACP hydro-lyase (rxn05377), EC 4.2.1.0
   12-methyl-3-hydroxy-tetra-decanoyl-ACP <=> H2O + 12-methyl-trans-tetra-dec-2-enoyl-ACP  (cytosol)
   Genes: peg.2514

273. 12-methyl-trans-tetra-dec-2-enoyl-ACP:NADP+ oxidoreductase (A-specific) (rxn05378), EC 1.3.1.0
   NADPH + H+ + 12-methyl-trans-tetra-dec-2-enoyl-ACP => NADP + 12-methyl-tetra-decanoyl-ACP  (cytosol)
   Genes: peg.1680

274. 12-methyl-tetra-decanoyl-ACP:malonyl-[acyl-carrier-protein] C-acyltransferase (decarboxylating) (rxn05379), EC 2.3.1.0
   H+ + Malonyl-acyl-carrierprotein- + 12-methyl-tetra-decanoyl-ACP => CO2 + ACP + 14-methyl-3-oxo-hexa-decanoyl-ACP  (cytosol)
   Genes: peg.2192 and peg.2193

275. 14-methyl-3-oxo-hexa-decanoyl-ACP:NADP+ oxidoreductase (rxn05380), EC 1.1.1.0
   NADPH + H+ + 14-methyl-3-oxo-hexa-decanoyl-ACP <=> NADP + 14-methyl-3-hydroxy-hexa-decanoyl-ACP  (cytosol)
   Genes: peg.1799

276. 14-methyl-3-hydroxy-hexa-decanoyl-ACP hydro-lyase (rxn05381), EC 4.2.1.0
   14-methyl-3-hydroxy-hexa-decanoyl-ACP <=> H2O + 14-methyl-trans-hexa-dec-2-enoyl-ACP  (cytosol)
   Genes: peg.2514

277. 14-methyl-trans-hexa-dec-2-enoyl-ACP:NAD+ oxidoreductase (A-specific) (rxn05438), EC 1.3.1.0
   NADH + H+ + 14-methyl-trans-hexa-dec-2-enoyl-ACP => NAD + 14-methyl-hexa-decanoyl-ACP  (cytosol)
   Genes: peg.962

278. 14-methyl-trans-hexa-dec-2-enoyl-ACP:NADP+ oxidoreductase (A-specific) (rxn05382), EC 1.3.1.0
   NADPH + H+ + 14-methyl-trans-hexa-dec-2-enoyl-ACP => NADP + 14-methyl-hexa-decanoyl-ACP  (cytosol)
   Genes: peg.1680

279. 12-methyl-trans-tetra-dec-2-enoyl-ACP:NAD+ oxidoreductase (A-specific) (rxn05437), EC 1.3.1.0
   NADH + H+ + 12-methyl-trans-tetra-dec-2-enoyl-ACP => NAD + 12-methyl-tetra-decanoyl-ACP  (cytosol)
   Genes: peg.962

280. 10-methyl-trans-dodec-2-enoyl-ACP:NADP+ oxidoreductase (A-specific) (rxn05374), EC 1.3.1.0
   NADPH + H+ + 10-methyl-trans-dodec-2-enoyl-ACP => NADP + 10-methyl-dodecanoyl-ACP  (cytosol)
   Genes: peg.1680

281. 8-methyl-trans-dec-2-enoyl-ACP:NAD+ oxidoreductase (A-specific) (rxn05435), EC 1.3.1.0
   NADH + H+ + 8-methyl-trans-dec-2-enoyl-ACP => NAD + 8-methyl-decanoyl-ACP  (cytosol)
   Genes: peg.962

282. 6-methyl-trans-oct-2-enoyl-ACP:NAD+ oxidoreductase (A-specific) (rxn05434), EC 1.3.1.0
   NADH + H+ + 6-methyl-trans-oct-2-enoyl-ACP => NAD + 6-methyl-octanoyl-ACP  (cytosol)
   Genes: peg.962

283. 4-methyl-trans-hex-2-enoyl-ACP:NAD+ oxidoreductase (A-specific) (rxn05433), EC 1.3.1.0
   NADH + H+ + 4-methyl-trans-hex-2-enoyl-ACP => NAD + 4-methyl-hexanoyl-ACP  (cytosol)
   Genes: peg.962

284. 4-methyl-3-oxo-pentanoyl-ACP:NADP+ oxidoreductase (rxn05410), EC 1.1.1.0
   NADPH + H+ + 4-methyl-3-oxo-pentanoyl-ACP <=> NADP + 4-methyl-3-hydroxy-pentanoyl-ACP  (cytosol)
   Genes: peg.1799

285. 4-methyl-3-hydroxy-pentanoyl-ACP hydro-lyase (rxn05411), EC 4.2.1.0
   4-methyl-3-hydroxy-pentanoyl-ACP <=> H2O + 4-methyl-trans-pent-2-enoyl-ACP  (cytosol)
   Genes: peg.2514

286. 4-methyl-trans-pent-2-enoyl-ACP:NADP+ oxidoreductase (A-specific) (rxn05412), EC 1.3.1.0
   NADPH + H+ + 4-methyl-trans-pent-2-enoyl-ACP => NADP + 4-methyl-pentanoyl-ACP  (cytosol)
   Genes: peg.1680

287. 4-methyl-pentanoyl-ACP:malonyl-[acyl-carrier-protein] C-acyltransferase (decarboxylating) (rxn05413), EC 2.3.1.0
   H+ + Malonyl-acyl-carrierprotein- + 4-methyl-pentanoyl-ACP => CO2 + ACP + 6-methyl-3-oxo-heptanoyl-ACP  (cytosol)
   Genes: peg.2192 and peg.2193

288. 6-methyl-3-oxo-heptanoyl-ACP:NADP+ oxidoreductase (rxn05414), EC 1.1.1.0
   NADPH + H+ + 6-methyl-3-oxo-heptanoyl-ACP <=> NADP + 6-methyl-3-hydroxy-heptanoyl-ACP  (cytosol)
   Genes: peg.1799

289. 6-methyl-3-hydroxy-heptanoyl-ACP hydro-lyase (rxn05415), EC 4.2.1.0
   6-methyl-3-hydroxy-heptanoyl-ACP <=> H2O + 6-methyl-trans-hept-2-enoyl-ACP  (cytosol)
   Genes: peg.2514

290. 6-methyl-trans-hept-2-enoyl-ACP:NAD+ oxidoreductase (A-specific) (rxn05446), EC 1.3.1.0
   NADH + H+ + 6-methyl-trans-hept-2-enoyl-ACP => NAD + 6-methyl-heptanoyl-ACP  (cytosol)
   Genes: peg.962

291. 6-methyl-heptanoyl-ACP:malonyl-[acyl-carrier-protein] C-acyltransferase (decarboxylating) (rxn05417), EC 2.3.1.0
   H+ + Malonyl-acyl-carrierprotein- + 6-methyl-heptanoyl-ACP => CO2 + ACP + 8-methyl-3-oxo-nonanoyl-ACP  (cytosol)
   Genes: peg.2192 and peg.2193

292. 8-methyl-3-oxo-nonanoyl-ACP:NADP+ oxidoreductase (rxn05418), EC 1.1.1.0
   NADPH + H+ + 8-methyl-3-oxo-nonanoyl-ACP <=> NADP + 8-methyl-3-hydroxy-nonanoyl-ACP  (cytosol)
   Genes: peg.1799